Reactions with no subsystem in Yersinia pseudotuberculosis B 6863
Subsystem of AGORA2 Yersinia pseudotuberculosis B 6863, a genome-scale metabolic model of Yersinia pseudotuberculosis B 6863, version 2.01. It holds 31 reactions and 15 genes.

1. ATP synthase (four protons for one ATP), periplasmatic
   ADP [cytosol] + 4 proton [periplasm] + hydrogenphosphate [cytosol] → ATP [cytosol] + Water [cytosol] + 3 proton [cytosol]

2. cytochrome oxidase bd (ubiquinol-8: 2 protons), periplasmatic
   2 proton [cytosol] + 0.5 O2 [cytosol] + Ubiquinol-8 [cytosol] → Water [cytosol] + 2 proton [periplasm] + Ubiquinone-8 [cytosol]

3. formate dehydrogenase (quinone-8: 2 protons), periplasmatic
   Formate [cytosol] + 3 proton [cytosol] + Ubiquinone-8 [cytosol] → Carbon dioxide [cytosol] + 2 proton [periplasm] + Ubiquinol-8 [cytosol]

4. FMNH2-dependent monooxygenase, EC 1.14.14.5
   Reduced FMN + Isethionic acid + O2 → FMN + glycolaldehyde + Water + proton + Sulfite  (cytosol)
   Genes: WP_012104377.1 or QZ04_RS05350

5. FMNH2-dependent monooxygenase (methanesulfonate), EC 1.14.14.34, 1.14.14.5, 1.14.14.
   Reduced FMN + methanesulfonate + O2 → formaldehyde + FMN + Water + proton + Sulfite  (cytosol)
   Genes: WP_012104377.1 or QZ04_RS05350

6. FMNH2-dependent monooxygenase (ethanesulfonate)
   ethanesulfonate + Reduced FMN + O2 → Acetaldehyde + FMN + Water + proton + Sulfite  (cytosol)
   Genes: WP_012104377.1 or QZ04_RS05350

7. FMNH2-dependent monooxygenase (butanesulfonate), EC 1.14.14.5
   butanesulfonate + Reduced FMN + O2 → Butanal + FMN + Water + proton + Sulfite  (cytosol)
   Genes: QZ04_RS05350 or WP_012104377.1

8. FMN-dependent monooxygenase (hexanesulfonate)
   Reduced FMN + hexanesulfonate + O2 → FMN + Water + proton + hexanal + Sulfite  (cytosol)
   Genes: WP_012104377.1 or QZ04_RS05350

9. FMNH2-dependent monooxygenase (sulfoacetate)
   Reduced FMN + O2 + sulfoacetate → FMN + glyoxylate + Water + proton + Sulfite  (cytosol)
   Genes: QZ04_RS05350 or WP_012104377.1

10. Fe2 NAD oxidoreductase
   2 Fe2+ + proton + Nicotinamide adenine dinucleotide ⇌ 2 Fe3+ + Nicotinamide adenine dinucleotide - reduced  (cytosol)
   Genes: QZ04_RS01910

11. bio1
   0.0030965 10-Formyltetrahydrofolate + 0.0030965 2-Demethylmenaquinone 8 + 0.0030965 5-Methyltetrahydrofolate + 0.0030965 acyl carrier protein + 0.025011 Peptidoglycan polymer (n subunits) + 0.0030965 Adenosylcobalamin + 0.42793 L-alanine + 0.0030965 S-Adenosyl-L-methionine + 0.2467 L-arginine + 0.20083 L-asparagine + 0.20083 L-aspartate + 40.1102 ATP + 0.0030965 calcium(2+) + 0.0030965 Chloride + 0.010648 cardiolipin (tetraoctadecanoyl, n-C18:0) + 0.010648 cardiolipin (14-methyl-hexadecanoyl, anteiso-C17) + 0.010648 cardiolipin (15-methyl-hexadecanoyl, iso-C17) + 0.0030965 Coenzyme A + 0.0030965 Co2+ + 0.025011 core oligosaccharide lipid A + 0.084104 CTP + 0.0030965 Cu2+ + 0.076147 L-cysteine + 0.016822 dATP + 0.01522 dCTP + 0.01522 dGTP + DNA replication + 0.02504 dTDP-L-rhamnose + 0.016822 dTTP + 0.0030965 Flavin adenine dinucleotide oxidized + 0.0030965 Fe2+ + 0.0030965 Fe3+ + 0.21909 L-glutamine + 0.21909 L-glutamate + 0.50987 Glycine + 0.0030965 Reduced glutathione + 0.13541 GTP + 35.5403 Water + 0.079264 L-histidine + 0.2418 L-isoleucine + 0.0030965 potassium + 0.02504 KDO(2)-lipid IV(A) with laurate + 0.37539 L-leucine + 0.28544 L-lysine + 0.1278 L-methionine + 0.0030965 magnesium + 0.0030965 Mn2+ + 0.0030965 Menaquinone 8 + 0.0030965 Nicotinamide adenine dinucleotide + 0.0030965 Nicotinamide adenine dinucleotide phosphate + 0.010648 phosphatidylethanolamine (dioctadecanoyl, n-C18:0) + 0.010648 Phosphatidylethanolamine (14-methyl-hexadecanoyl, anteiso-C17) + 0.010648 Phosphatidylethanolamine (15-methyl-hexadecanoyl, iso-C17) + 0.010648 Phosphatidylglycerol (dioctadecanoyl, n-C18:0) + 0.010648 Phosphatidylglycerol (14-methyl-hexadecanoyl, anteiso-C17) + 0.010648 Phosphatidylglycerol (15-methyl-hexadecanoyl, iso-C17) + 0.15452 L-phenylalanine + 0.0030965 Protoheme + 0.18435 L-proline + Protein biosynthesis + 0.0030965 Putrescine + 0.0030965 Pyridoxal 5-phosphate + 0.0030965 Ubiquinone-8 + 0.0030965 Riboflavin + RNA transcription + 0.17946 L-serine + 0.0030965 Siroheme + 0.0030965 sulfate + 0.0030965 Spermidine + 0.0030965 5,6,7,8-Tetrahydrofolate + 0.0030965 Thiamine diphosphate + 0.21107 L-threonine + 0.047202 L-tryptophan + 0.12068 L-tyrosine + 0.025011 Undecaprenyl diphosphate + 0.090832 UTP + 0.35223 L-valine + 0.0030965 Zinc → 0.025011 Peptidoglycan polymer (n-1 subunits) + 40 ADP + 0.0030965 apoprotein + Produced biomass + 0.0030965 Cobinamide + 0.0030965 5,6-Dimethylbenzimidazole + 40 proton + 39.9969 hydrogenphosphate + 0.4846 Diphosphate  (cytosol)

12. flavin reductase (NAD), EC 1.5.1.36, 1.5.1.41
   proton + Nicotinamide adenine dinucleotide - reduced + Riboflavin → Nicotinamide adenine dinucleotide + Reduced riboflavin  (cytosol)
   Genes: QZ04_RS14375

13. frdo, EC 1.18.1.2
   Reduced ferredoxin + Nicotinamide adenine dinucleotide phosphate → Oxidized ferredoxin + proton + Nicotinamide adenine dinucleotide phosphate - reduced  (cytosol)
   Genes: fpr [WP_002208956.1] or QZ04_RS02670

14. hydrogenase (ubiquinone-8: 2 protons), periplasmatic
   Hydrogen [cytosol] + 2 proton [cytosol] + Ubiquinone-8 [cytosol] → 2 proton [periplasm] + Ubiquinol-8 [cytosol]

15. NADH dehydrogenase (ubiquinone-8 ), EC 1.6.5.3
   proton + Nicotinamide adenine dinucleotide - reduced + Ubiquinone-8 → Nicotinamide adenine dinucleotide + Ubiquinol-8  (cytosol)
   Genes: EL213_RS07890 [WP_002213097.1] or QZ04_RS14750

16. NADH dehydrogenase (ubiquinone-8 & 3.5 protons), periplasmatic
   4.5 proton [cytosol] + Nicotinamide adenine dinucleotide - reduced [cytosol] + Ubiquinone-8 [cytosol] → 3.5 proton [periplasm] + Nicotinamide adenine dinucleotide [cytosol] + Ubiquinol-8 [cytosol]

17. Respiratory nitrate reductase, periplasmic (Ubiquinol), periplasmatic
   Nitrate [periplasm] + Ubiquinol-8 [cytosol] → Water [periplasm] + Nitrite [periplasm] + Ubiquinone-8 [cytosol]

18. nitrite Reductase (NADH), EC 1.7.1.15
   5 proton + 3 Nicotinamide adenine dinucleotide - reduced + Nitrite → 2 Water + 3 Nicotinamide adenine dinucleotide + Ammonium  (cytosol)
   Genes: 1286086.3.938_49.peg

19. Nitrite reductase (NADP), EC 1.7.1.4
   5 proton + 3 Nicotinamide adenine dinucleotide phosphate - reduced + Nitrite → 2 Water + 3 Nicotinamide adenine dinucleotide phosphate + Ammonium  (cytosol)
   Genes: 1286086.3.938_49.peg

20. sn-glycerol 3-phosphate:quinone oxidoreductase
   Glycerol 3-phosphate + Chinone ⇌ Dihydroxyacetone phosphate + Hydroquinone  (cytosol)
   Genes: WP_038825193.1

21. Cytochrome oxidase, proton pump (Menaquinol), periplasmatic
   4 proton [cytosol] + Menaquinol 8 [cytosol] + 0.5 O2 [cytosol] → Water [cytosol] + 4 proton [periplasm] + Menaquinone 8 [cytosol]

22. NADH dehydrogenase (menaquinone-8 & 0 protons), EC 1.6.5.3
   proton + Menaquinone 8 + Nicotinamide adenine dinucleotide - reduced → Menaquinol 8 + Nicotinamide adenine dinucleotide  (cytosol)
   Genes: QZ04_RS14750 or EL213_RS07890 [WP_002213097.1]

23. cytochrome oxidase bd (menaquinol-8: 2 protons), periplasmatic
   2 proton [cytosol] + Menaquinol 8 [cytosol] + 0.5 O2 [cytosol] → Water [cytosol] + 2 proton [periplasm] + Menaquinone 8 [cytosol]

24. Dimethyl sulfoxide reductase (Menaquinol 8), EC 1.8.5.3
   Dimethyl sulfoxide + Menaquinol 8 → Dimethyl sulfide + Water + Menaquinone 8  (cytosol)
   Genes: (QZ04_RS13180 or QZ04_RS06630) and (QZ04_RS13175 or QZ04_RS06625) and QZ04_RS13170

25. Dimethyl sulfoxide reductase (Menaquinol), periplasmatic
   Dimethyl sulfoxide [periplasm] + Menaquinol 8 [cytosol] → Dimethyl sulfide [periplasm] + Water [periplasm] + Menaquinone 8 [cytosol]

26. Respiratory nitrate reductase, periplasmic (Menaquinol), periplasmatic
   Menaquinol 8 [cytosol] + Nitrate [periplasm] → Water [periplasm] + Menaquinone 8 [cytosol] + Nitrite [periplasm]

27. Trimethylamine N-oxide reductase (menaquinol 8), EC 1.6.6.9
   proton + Menaquinol 8 + Trimethylamine N-oxide → Water + Menaquinone 8 + trimethylamine  (cytosol)
   Genes: QZ04_RS13170 and (QZ04_RS13175 or QZ04_RS06625) and (QZ04_RS13180 or QZ04_RS06630)

28. Dimethyl sulfoxide reductase (Demethylmenaquinol 8), EC 1.8.5.3
   2-Demethylmenaquinol 8 + Dimethyl sulfoxide → 2-Demethylmenaquinone 8 + Dimethyl sulfide + Water  (cytosol)
   Genes: (QZ04_RS06630 or QZ04_RS13180) and (QZ04_RS06625 or QZ04_RS13175) and QZ04_RS13170

29. NADH dehydrogenase (demethylmenaquinone-8 & 0 protons), EC 1.6.5.3
   2-Demethylmenaquinone 8 + proton + Nicotinamide adenine dinucleotide - reduced → 2-Demethylmenaquinol 8 + Nicotinamide adenine dinucleotide  (cytosol)
   Genes: EL213_RS07890 [WP_002213097.1] or QZ04_RS14750

30. Dimethyl sulfoxide reductase (2-demethylmenaquinone), periplasmatic
   2-Demethylmenaquinol 8 [cytosol] + Dimethyl sulfoxide [periplasm] → 2-Demethylmenaquinone 8 [cytosol] + Dimethyl sulfide [periplasm] + Water [periplasm]

31. Trimethylamine N-oxide reductase (demethylmenaquinol 8), EC 1.6.6.9
   2-Demethylmenaquinol 8 + proton + Trimethylamine N-oxide → 2-Demethylmenaquinone 8 + Water + trimethylamine  (cytosol)
   Genes: (QZ04_RS13180 or QZ04_RS06630) and (QZ04_RS06625 or QZ04_RS13175) and QZ04_RS13170